Pyruvate metabolism in Candidatus Vesicomyidisocius calyptogenae
Subsystem of KBase model GCF_000010405.1, a genome-scale metabolic model of Candidatus Vesicomyidisocius calyptogenae. It holds 3 reactions and 4 genes.
The model file names no subsystems; reactions are grouped by the subsystem or pathway that their identifiers have in BiGG, VMH, KEGG or MetaCyc, so a group may be only a fragment of its pathway.

1. (S)-Malate:NADP+ oxidoreductase(oxaloacetate-decarboxylating) (rxn00161_c0), EC 1.1.1.40
   NADP + L-Malate -> NADPH + CO2 + Pyruvate  (cytosol)
   Genes: COSY_RS03755

2. phosphate:oxaloacetate carboxy-lyase (adding phosphate;phosphoenolpyruvate-forming) (rxn00251_c0), EC 4.1.1.31
   H2O + CO2 + Phosphoenolpyruvate -> Phosphate + Oxaloacetate + H+  (cytosol)

3. oxaloacetate carboxy-lyase (pyruvate-forming) (rxn00162_c0), EC 1.1.1.38, 1.1.1.40, 4.1.1.112
   Oxaloacetate + H+ -> CO2 + Pyruvate  (cytosol)
   Genes: COSY_RS03890 or COSY_RS03885 or COSY_RS03880

Genes: COSY_RS03890, COSY_RS03885, COSY_RS03880, COSY_RS03755